glutamine synthesis in Arabidopsis thaliana
Subsystem of ArabidopsisCoreModel (pwendering/ArabidopsisCoreModel), a genome-scale metabolic model of Arabidopsis thaliana. It holds 3 reactions and 6 genes.

1. Gln synthetase (GlnS_c), EC 6.3.1.2
   ATP + L-Glutamate + Ammonia => ADP + H+ + Orthophosphate + L-Glutamine  (cytosol)
   Genes: GSR 1 or GLN1.3 or GLN1;4 or GSR2

2. Gln synthetase (GlnS_h), EC 6.3.1.2
   ATP + Ammonia + L-Glutamate => H+ + ADP + Orthophosphate + L-Glutamine  (chloroplast)
   Genes: GLN1.3 or GLN1;5 or GS2

3. Gln synthetase (GlnS_m), EC 6.3.1.2
   ATP + Ammonia + L-Glutamate => H+ + ADP + Orthophosphate + L-Glutamine  (mitochondrion)
   Genes: GS2

Genes: GSR 1, GLN1.3, GLN1;4, GSR2, GLN1;5, GS2